# Microbial metabolism in diverse environments - Oscillibacter valericigenes
KEGG pathway ova01120
Organism: Oscillibacter valericigenes (Prokaryotes > Bacteria > Clostridia > Oscillibacter)
The steps and any description are KEGG's general ones. This genome's genes are matched to them by orthology.
Class: Pathway map

[Phosphate acetyltransferase-acetate kinase pathway, acetyl-CoA => acetate (module M00579, complete in this genome)]
(1) Acetyl-CoA <=> Acetyl phosphate. Acetyl-CoA + Orthophosphate <=> CoA + Acetyl phosphate (R00230, EC 2.3.1.8). Catalysed by phosphate acetyltransferase: pta (OBV_01450).
(2) Acetyl phosphate <=> Acetate. ATP + Acetate <=> ADP + Acetyl phosphate (R00315, EC 2.7.2.1). Catalysed by acetate kinase: ackA (OBV_33950).

[Reductive pentose phosphate cycle (Calvin cycle) (module M00165, partly present)]
(1) CO2 + D-Ribulose 1,5-bisphosphate <=> 3-Phospho-D-glycerate. Reaction R00024. No gene is listed for this step.
(2) 3-Phospho-D-glycerate <=> 3-Phospho-D-glyceroyl phosphate. ATP + 3-Phospho-D-glycerate <=> ADP + 3-Phospho-D-glyceroyl phosphate (R01512, EC 2.7.2.3). Catalysed by phosphoglycerate kinase: pgk (OBV_02990).
(3) 3-Phospho-D-glyceroyl phosphate <=> D-Glyceraldehyde 3-phosphate. D-Glyceraldehyde 3-phosphate + Orthophosphate + NAD+ <=> 3-Phospho-D-glyceroyl phosphate + NADH + H+ (R01061, EC 1.2.1.12). Catalysed by glyceraldehyde 3-phosphate dehydrogenase (phosphorylating): gap (OBV_02440), gap (OBV_37300).
(4) D-Glyceraldehyde 3-phosphate <=> Glycerone phosphate (R01015, EC 5.3.1.1). Catalysed by triosephosphate isomerase (TIM): tpiA (OBV_03000).
(5) D-Glyceraldehyde 3-phosphate + Glycerone phosphate <=> D-Fructose 1,6-bisphosphate. D-Fructose 1,6-bisphosphate <=> Glycerone phosphate + D-Glyceraldehyde 3-phosphate (R01068, EC 4.1.2.13). Catalysed by fructose-bisphosphate aldolase, class II: fba (OBV_22970).
(6) D-Fructose 1,6-bisphosphate <=> D-Fructose 6-phosphate. Reaction R00762. No gene is listed for this step.
(7) D-Fructose 6-phosphate + D-Glyceraldehyde 3-phosphate <=> D-Erythrose 4-phosphate + D-Xylulose 5-phosphate (R01067, EC 2.2.1.1). Catalysed by transketolase: OBV_37250, OBV_37260.
(8) D-Erythrose 4-phosphate + Glycerone phosphate <=> Sedoheptulose 1,7-bisphosphate. Sedoheptulose 1,7-bisphosphate <=> Glycerone phosphate + D-Erythrose 4-phosphate (R01829, EC 4.1.2.13). Catalysed by fructose-bisphosphate aldolase, class II: fba.
(9) From the product of step 7: D-Erythrose 4-phosphate + D-Fructose 6-phosphate <=> Sedoheptulose 7-phosphate + D-Glyceraldehyde 3-phosphate. Reaction R08575. No gene is listed for this step.
(10) From the product of step 8: Sedoheptulose 1,7-bisphosphate <=> Sedoheptulose 7-phosphate. Reaction R01845. No gene is listed for this step.
(11) Sedoheptulose 7-phosphate + D-Glyceraldehyde 3-phosphate <=> D-Ribose 5-phosphate + D-Xylulose 5-phosphate (R01641, EC 2.2.1.1). Catalysed by transketolase: OBV_37250, OBV_37260.
(12) D-Ribose 5-phosphate <=> D-Ribulose 5-phosphate (R01056, EC 5.3.1.6). Catalysed by ribose 5-phosphate isomerase B: rpiB (OBV_00750).
(13) From the product of step 11: D-Xylulose 5-phosphate <=> D-Ribulose 5-phosphate. D-Ribulose 5-phosphate <=> D-Xylulose 5-phosphate (R01529, EC 5.1.3.1). Catalysed by ribulose-phosphate 3-epimerase: rpe (OBV_06340).
(14) D-Ribulose 5-phosphate <=> D-Ribulose 1,5-bisphosphate. Reaction R01523. No gene is listed for this step.

[Pentose phosphate pathway (Pentose phosphate cycle) (module M00004, partly present)]
(1) beta-D-Glucose 6-phosphate <=> D-Glucono-1,5-lactone 6-phosphate. Reaction R02736 or R10907. No gene is listed for this step.
(2) D-Glucono-1,5-lactone 6-phosphate <=> 6-Phospho-D-gluconate. Reaction R02035. No gene is listed for this step.
(3) 6-Phospho-D-gluconate <=> D-Ribulose 5-phosphate. Reaction R01528 or R10221. No gene is listed for this step.
(4) D-Ribulose 5-phosphate <=> D-Xylulose 5-phosphate. Reaction R01529 (rpe), as in step 13 of module M00165.
(5) From the product of step 3: D-Ribulose 5-phosphate <=> D-Ribose 5-phosphate. Reaction R01056 (rpiB), as in step 12 of module M00165.
(6) D-Ribose 5-phosphate + D-Xylulose 5-phosphate <=> Sedoheptulose 7-phosphate + D-Glyceraldehyde 3-phosphate. Reaction R01641 (OBV_37250, OBV_37260), as in step 11 of module M00165.
(7) Sedoheptulose 7-phosphate + D-Glyceraldehyde 3-phosphate <=> D-Erythrose 4-phosphate + D-Fructose 6-phosphate. Reaction R08575. No gene is listed for this step.
(8) D-Erythrose 4-phosphate + D-Xylulose 5-phosphate <=> D-Fructose 6-phosphate + D-Glyceraldehyde 3-phosphate. Reaction R01067 (OBV_37250, OBV_37260), as in step 7 of module M00165.
(9) D-Fructose 6-phosphate <=> alpha-D-Glucose 6-phosphate. alpha-D-Glucose 6-phosphate <=> D-Fructose 6-phosphate (R13199, EC 5.3.1.9). Catalysed by glucose-6-phosphate isomerase: pgi (OBV_02810).
(10) alpha-D-Glucose 6-phosphate <=> beta-D-Glucose 6-phosphate (R02739, EC 5.3.1.9). Catalysed by glucose-6-phosphate isomerase: pgi.

[Semi-phosphorylative Entner-Doudoroff pathway, gluconate => glycerate-3P (module M00308, partly present)]
(1) D-Gluconic acid <=> 2-Dehydro-3-deoxy-D-gluconate. Reaction R01538. No gene is listed for this step.
(2) 2-Dehydro-3-deoxy-D-gluconate <=> 2-Dehydro-3-deoxy-6-phospho-D-gluconate. ATP + 2-Dehydro-3-deoxy-D-gluconate <=> ADP + 2-Dehydro-3-deoxy-6-phospho-D-gluconate (R01541, EC 2.7.1.45). Catalysed by 2-dehydro-3-deoxygluconokinase: kdgK (OBV_11500).
(3) 2-Dehydro-3-deoxy-6-phospho-D-gluconate <=> D-Glyceraldehyde 3-phosphate + Pyruvate (R05605, EC 4.1.2.14). Catalysed by 2-dehydro-3-deoxyphosphogluconate aldolase / (4S)-4-hydroxy-2-oxoglutarate aldolase: eda (OBV_11490).
(4) D-Glyceraldehyde 3-phosphate <=> 3-Phospho-D-glyceroyl phosphate. Reaction R01061 (gap), as in step 3 of module M00165.
(5) 3-Phospho-D-glyceroyl phosphate <=> 3-Phospho-D-glycerate. Reaction R01512 (pgk), as in step 2 of module M00165.

[Further reactions]
- Acetyl-CoA <=> Malonyl-CoA. ATP + Acetyl-CoA + HCO3- <=> ADP + Orthophosphate + Malonyl-CoA (R00742, EC 6.4.1.2). Catalysed by acetyl-CoA carboxylase, biotin carboxylase subunit: accC (OBV_37400); acetyl-CoA carboxylase carboxyl transferase subunit alpha: accA (OBV_37380); acetyl-CoA carboxylase carboxyl transferase subunit beta: accD (OBV_37390); acetyl-CoA carboxylase biotin carboxyl carrier protein: accB (OBV_37410).
- Propenoyl-CoA <=> Propanoyl-CoA. Propanoyl-CoA + NADP+ <=> Propenoyl-CoA + NADPH + H+ (R00919, EC 1.3.1.-). Catalysed by acrylyl-CoA reductase (NADPH): OBV_03980.
- Fumarate <=> (S)-Malate. (S)-Malate <=> Fumarate + H2O (R01082, EC 4.2.1.2). Catalysed by fumarate hydratase, class II: fumC (OBV_37230).
- 4-Hydroxybutyryl-CoA <=> Crotonoyl-CoA. 4-Hydroxybutyryl-CoA <=> Crotonoyl-CoA + H2O (R10782, EC 4.2.1.120). Catalysed by 4-hydroxybutyryl-CoA dehydratase / vinylacetyl-CoA-Delta-isomerase: abfD (OBV_01110), abfD (OBV_03760), abfD (OBV_28840), abfD (OBV_33370), abfD (OBV_35330), abfD (OBV_40730).
- Acetoacetyl-CoA <=> Acetyl-CoA. 2 Acetyl-CoA <=> CoA + Acetoacetyl-CoA (R00238, EC 2.3.1.9). Catalysed by acetyl-CoA C-acetyltransferase: OBV_02900, OBV_24170, OBV_40710.
- Acetaldehyde <=> Acetyl-CoA. Acetaldehyde + CoA + NAD+ <=> Acetyl-CoA + NADH + H+ (R00228, EC 1.2.1.10). Catalysed by acetaldehyde dehydrogenase / alcohol dehydrogenase: adhE (OBV_16540).
- Acetyl-CoA <=> Pyruvate. 2 Reduced ferredoxin + Acetyl-CoA + CO2 + 2 H+ <=> 2 Oxidized ferredoxin + Pyruvate + CoA (R01196, EC 1.2.7.1, 1.2.7.11). Catalysed by pyruvate ferredoxin oxidoreductase alpha subunit: porA (OBV_04870), porA (OBV_13490); pyruvate ferredoxin oxidoreductase beta subunit: porB (OBV_04880), porB (OBV_13500); pyruvate ferredoxin oxidoreductase delta subunit: porD (OBV_04860), porD (OBV_13480); pyruvate ferredoxin oxidoreductase gamma subunit: porC (OBV_04850), porC (OBV_13470); 2-oxoglutarate/2-oxoacid ferredoxin oxidoreductase subunit alpha: vorA (OBV_38010); 2-oxoglutarate/2-oxoacid ferredoxin oxidoreductase subunit beta: vorB (OBV_38020); pyruvate-ferredoxin/flavodoxin oxidoreductase: OBV_01090, OBV_03740, OBV_28860, OBV_35340, OBV_45490.
- Acetyl-CoA <=> Pyruvate. Pyruvate + CoA + Oxidized flavodoxin <=> Acetyl-CoA + CO2 + Reduced flavodoxin (R10866, EC 1.2.8.1). Catalysed by pyruvate-ferredoxin/flavodoxin oxidoreductase: OBV_01090, OBV_03740, OBV_28860, OBV_35340, OBV_45490.
- Pyruvate <=> Phosphoenolpyruvate. ATP + Pyruvate + Orthophosphate <=> AMP + Phosphoenolpyruvate + Diphosphate (R00206, EC 2.7.9.1). Catalysed by pyruvate, orthophosphate dikinase: ppdK (OBV_45540).
- Pyruvate <=> Oxaloacetate. ATP + Pyruvate + HCO3- <=> ADP + Orthophosphate + Oxaloacetate (R00344, EC 6.4.1.1). Catalysed by pyruvate carboxylase: pyc (OBV_21050).
- Succinyl-CoA <=> 2-Oxoglutarate. 2 Reduced ferredoxin + Succinyl-CoA + CO2 + 2 H+ <=> 2 Oxidized ferredoxin + 2-Oxoglutarate + CoA (R01197, EC 1.2.7.11, 1.2.7.3). Catalysed by 2-oxoglutarate/2-oxoacid ferredoxin oxidoreductase subunit alpha: vorA; 2-oxoglutarate/2-oxoacid ferredoxin oxidoreductase subunit beta: vorB; 2-oxoglutarate ferredoxin oxidoreductase subunit delta: vorD (OBV_38000); 2-oxoglutarate ferredoxin oxidoreductase subunit gamma: vorC (OBV_38030).
- 2-Oxoglutarate <=> Isocitrate. Isocitrate + NADP+ <=> 2-Oxoglutarate + CO2 + NADPH + H+ (R00267, EC 1.1.1.42). Catalysed by isocitrate dehydrogenase: icd (OBV_33750).
- Oxaloacetate + Acetyl-CoA <=> Citrate. Citrate + CoA <=> Acetyl-CoA + H2O + Oxaloacetate (R00351, EC 2.3.3.5). Catalysed by 2-methylcitrate synthase: gltA (OBV_29110).
- Isocitrate <=> Oxalosuccinate. Isocitrate + NADP+ <=> Oxalosuccinate + NADPH + H+ (R01899, EC 1.1.1.42). Catalysed by isocitrate dehydrogenase: icd.
- Oxalosuccinate <=> 2-Oxoglutarate. Oxalosuccinate <=> 2-Oxoglutarate + CO2 (R00268, EC 1.1.1.42). Catalysed by isocitrate dehydrogenase: icd.
- 2-Oxoglutarate <=> L-Glutamate. L-Glutamate + NADP+ + H2O <=> 2-Oxoglutarate + Ammonia + NADPH + H+ (R00248, EC 1.4.1.13, 1.4.1.4). Catalysed by glutamate dehydrogenase (NADP+): gdh (OBV_19700); glutamate synthase (NADPH) large chain: gltB (OBV_07580); glutamate synthase (NADPH) small chain: gltD (OBV_07570), OBV_29400.
- L-Lysine <=> D-Lysine (R00460, EC 5.1.1.10). Catalysed by amino-acid racemase: OBV_38560.
- Glycine <=> L-Serine. 5,10-Methylenetetrahydrofolate + Glycine + H2O <=> Tetrahydrofolate + L-Serine (R00945, EC 2.1.2.1). Catalysed by glycine hydroxymethyltransferase: glyA (OBV_15680), glyA (OBV_16360).
- D-Glycerate <=> 2-Phospho-D-glycerate. D-Glycerate + ATP <=> 2-Phospho-D-glycerate + ADP (R08572, EC 2.7.1.165). Catalysed by glycerate 2-kinase: OBV_37480.
- (3S)-3-Hydroxyadipyl-CoA <=> 3-Oxoadipyl-CoA. (3S)-3-Hydroxyadipyl-CoA + NAD+ <=> 3-Oxoadipyl-CoA + NADH + H+ (R06941, EC 1.1.1.157). Catalysed by 3-hydroxybutyryl-CoA dehydrogenase: OBV_06000, hbd (OBV_16230), OBV_24160.
- Formate + Tetrahydrofolate <=> 10-Formyltetrahydrofolate. Tetrahydrofolate + Formate + ATP <=> ADP + Orthophosphate + 10-Formyltetrahydrofolate (R00943, EC 6.3.4.3). Catalysed by formate--tetrahydrofolate ligase: fhs (OBV_12260), fhs (OBV_16320).
- 10-Formyltetrahydrofolate <=> 5,10-Methenyltetrahydrofolate. 5,10-Methenyltetrahydrofolate + H2O <=> 10-Formyltetrahydrofolate + H+ (R01655, EC 3.5.4.9). Catalysed by methylenetetrahydrofolate dehydrogenase (NADP+) / methenyltetrahydrofolate cyclohydrolase: folD (OBV_13520), folD (OBV_16300).
- 5,10-Methenyltetrahydrofolate <=> 5,10-Methylenetetrahydrofolate. 5,10-Methylenetetrahydrofolate + NADP+ <=> 5,10-Methenyltetrahydrofolate + NADPH (R01220, EC 1.5.1.5). Catalysed by methylenetetrahydrofolate dehydrogenase (NADP+) / methenyltetrahydrofolate cyclohydrolase: folD.
- L-Aspartate <=> 4-Phospho-L-aspartate. ATP + L-Aspartate <=> ADP + 4-Phospho-L-aspartate (R00480, EC 2.7.2.4). Catalysed by aspartate kinase: ask (OBV_21550).
- 4-Phospho-L-aspartate <=> L-Aspartate 4-semialdehyde. L-Aspartate 4-semialdehyde + Orthophosphate + NADP+ <=> 4-Phospho-L-aspartate + NADPH + H+ (R02291, EC 1.2.1.11). Catalysed by aspartate-semialdehyde dehydrogenase: asd (OBV_22250).
- L-Ribulose 5-phosphate <=> D-Xylulose 5-phosphate (R05850, EC 5.1.3.4). Catalysed by L-ribulose-5-phosphate 4-epimerase: araD (OBV_11930).
- D-Fructose 6-phosphate <=> D-Fructose 1,6-bisphosphate. ATP + D-Fructose 6-phosphate <=> ADP + D-Fructose 1,6-bisphosphate (R00756, EC 2.7.1.11). Catalysed by ATP-dependent phosphofructokinase / diphosphate-dependent phosphofructokinase: pfk (OBV_22980).
- Pyruvate <=> Phosphoenolpyruvate. ATP + Pyruvate <=> ADP + Phosphoenolpyruvate (R00200, EC 2.7.1.40). Catalysed by pyruvate kinase: pyk (OBV_27990).
- Pyruvate <=> Acetyl-CoA. Pyruvate + CoA + NAD+ <=> Acetyl-CoA + CO2 + NADH + H+ (R00209, EC 1.2.1.104). Catalysed by dihydrolipoyl dehydrogenase: acoL (OBV_21380), lpd (OBV_26990), lpd (OBV_38920); pyruvate dehydrogenase E2 component (dihydrolipoyllysine-residue acetyltransferase): acoC (OBV_21370), pdhC (OBV_26970).
- Pyruvate + Succinate semialdehyde <=> 2,4-Dihydroxyhept-2-enedioate. Succinate semialdehyde + Pyruvate <=> 2,4-Dihydroxyhept-2-enedioate (R01647, EC 4.1.2.52). Catalysed by 4-hydroxy-2-oxoheptanedioate aldolase: OBV_39060.
- (S)-3-Hydroxybutanoyl-CoA <=> Acetoacetyl-CoA. (S)-3-Hydroxybutanoyl-CoA + NADP+ <=> Acetoacetyl-CoA + NADPH + H+ (R01976, EC 1.1.1.157). Catalysed by 3-hydroxybutyryl-CoA dehydrogenase: OBV_06000, hbd, OBV_24160.
- L-Glutamate <=> L-Glutamine. 2 L-Glutamate + NADP+ <=> L-Glutamine + 2-Oxoglutarate + NADPH + H+ (R00114, EC 1.4.1.13). Catalysed by glutamate synthase (NADPH) large chain: gltB; glutamate synthase (NADPH) small chain: gltD, OBV_29400.
- 2-Oxoglutarate <=> Succinyl-CoA. 2-Oxoglutarate + CoA + NAD+ <=> Succinyl-CoA + CO2 + NADH + H+ (R08549, EC 1.2.1.105). Catalysed by dihydrolipoyl dehydrogenase: acoL, lpd.
- 4-Aminobutanoate <=> Succinate semialdehyde. 4-Aminobutanoate + 2-Oxoglutarate <=> Succinate semialdehyde + L-Glutamate (R01648, EC 2.6.1.19). Catalysed by 4-aminobutyrate aminotransferase: gabT (OBV_00810).
- L-Glutamate <=> L-Glutamyl-tRNA(Glu). tRNA(Glu) + L-Glutamate + ATP <=> L-Glutamyl-tRNA(Glu) + Diphosphate + AMP (R05578, EC 6.1.1.17). Catalysed by glutamyl-tRNA synthetase: gltX (OBV_02590), gltX (OBV_22410).
- 3-Phospho-D-glycerate <=> 3-Phosphonooxypyruvate. 3-Phospho-D-glycerate + NAD+ <=> 3-Phosphonooxypyruvate + NADH + H+ (R01513, EC 1.1.1.95). Catalysed by D-3-phosphoglycerate dehydrogenase / 2-oxoglutarate reductase: gyaR (OBV_03800), OBV_10850, OBV_11560, OBV_24290, OBV_26760, OBV_40110, OBV_45110.
- Glycerone phosphate <=> Methylglyoxal. Glycerone phosphate <=> Methylglyoxal + Orthophosphate (R01016, EC 4.2.3.3). Catalysed by methylglyoxal synthase: mgsA (OBV_46430).
- D-Fructose 6-phosphate <=> D-Erythrose 4-phosphate. D-Fructose 6-phosphate + Orthophosphate <=> Acetyl phosphate + D-Erythrose 4-phosphate + H2O (R00761, EC 4.1.2.22). Catalysed by xylulose-5-phosphate/fructose-6-phosphate phosphoketolase: xfp (OBV_12820).
- D-Fructose 6-phosphate <=> D-Fructose 1,6-bisphosphate. Diphosphate + D-Fructose 6-phosphate <=> Orthophosphate + D-Fructose 1,6-bisphosphate (R00764, EC 2.7.1.90). Catalysed by ATP-dependent phosphofructokinase / diphosphate-dependent phosphofructokinase: pfk.
- D-Ribose 5-phosphate <=> 5-Phospho-alpha-D-ribose 1-diphosphate. ATP + D-Ribose 5-phosphate <=> AMP + 5-Phospho-alpha-D-ribose 1-diphosphate (R01049, EC 2.7.6.1). Catalysed by ribose-phosphate pyrophosphokinase: prs (OBV_02960).
- Glutaconyl-1-CoA <=> Crotonoyl-CoA. Glutaconyl-1-CoA <=> Crotonoyl-CoA + CO2 (R03028, EC 7.2.4.5). Catalysed by glutaconyl-CoA decarboxylase subunit alpha: OBV_10900; carboxybiotin decarboxylase: OBV_10930; glutaconyl-CoA/methylmalonyl-CoA decarboxylase subunit gamma: OBV_10920.
- L-Serine <=> O-Acetyl-L-serine. L-Serine + Acetyl-CoA <=> O-Acetyl-L-serine + CoA (R00586, EC 2.3.1.30). Catalysed by serine O-acetyltransferase: cysE (OBV_06390), OBV_09490.
- Hydrogen sulfide + O-Acetyl-L-serine <=> Acetate + L-Cysteine. O-Acetyl-L-serine + Hydrogen sulfide <=> L-Cysteine + Acetate (R00897, EC 2.5.1.47). Catalysed by cysteine synthase: OBV_28290, OBV_33790.
- L-Serine <=> 5,10-Methylenetetrahydromethanopterin. L-Serine + 5,6,7,8-Tetrahydromethanopterin <=> 5,10-Methylenetetrahydromethanopterin + Glycine + H2O (R09099, EC 2.1.2.1). Catalysed by glycine hydroxymethyltransferase: glyA.
- 2-Phospho-D-glycerate <=> 3-Phospho-D-glycerate (R01518, EC 5.4.2.11, 5.4.2.12). Catalysed by 2,3-bisphosphoglycerate-dependent phosphoglycerate mutase: gpmA (OBV_14940); 2,3-bisphosphoglycerate-independent phosphoglycerate mutase: gpmI (OBV_03020).
- alpha-D-Glucose 6-phosphate <=> beta-D-Fructose 6-phosphate (R02740, EC 5.3.1.9). Catalysed by glucose-6-phosphate isomerase: pgi.
- 4-Hydroxybenzoate <=> Phenol. 4-Hydroxybenzoate <=> Phenol + CO2 (R01238, EC 4.1.1.61). Catalysed by flavin prenyltransferase: OBV_23080.
- 2-Dehydro-3-deoxy-D-gluconate <=> (4S)-4,6-Dihydroxy-2,5-dioxohexanoate. 2-Dehydro-3-deoxy-D-gluconate + NAD+ <=> (4S)-4,6-Dihydroxy-2,5-dioxohexanoate + NADH + H+ (R01542, EC 1.1.1.127). Catalysed by 2-dehydro-3-deoxy-D-gluconate 5-dehydrogenase: kduD (OBV_11540).
- L-Aspartate 4-semialdehyde <=> (2S,4S)-4-Hydroxy-2,3,4,5-tetrahydrodipicolinate. L-Aspartate 4-semialdehyde + Pyruvate <=> (2S,4S)-4-Hydroxy-2,3,4,5-tetrahydrodipicolinate + H2O (R10147, EC 4.3.3.7). Catalysed by 4-hydroxy-tetrahydrodipicolinate synthase: dapA (OBV_05270), dapA (OBV_34530).
- Xanthine <=> Urate. Xanthine + NAD+ + H2O <=> Urate + NADH + H+ (R02103, EC 1.17.1.4). Catalysed by xanthine dehydrogenase molybdenum-binding subunit: xdhA (OBV_17260); xanthine dehydrogenase FAD-binding subunit: OBV_12070, xdhB (OBV_17270); xanthine dehydrogenase iron-sulfur-binding subunit: xdhC (OBV_17280).
- Ammonia <=> L-Glutamine. ATP + L-Glutamate + Ammonia <=> ADP + Orthophosphate + L-Glutamine (R00253, EC 6.3.1.2). Catalysed by glutamine synthetase: glnA (OBV_07600), glnN (OBV_37760).
- Acrylic acid <=> Propenoyl-CoA. Acetyl-CoA + Acrylic acid <=> Acetate + Propenoyl-CoA (R05509, EC 2.8.3.12). Catalysed by glutaconate CoA-transferase, subunit A: gctA (OBV_10830); glutaconate CoA-transferase, subunit B: gctB (OBV_10820).
- 3'-Phosphoadenylyl sulfate <=> Adenylyl sulfate. 3'-Phosphoadenylyl sulfate + H2O <=> Adenylyl sulfate + Orthophosphate (R00508, EC 3.1.3.7). Catalysed by bifunctional oligoribonuclease and PAP phosphatase NrnA: OBV_40370.
- Carbamoyl phosphate <=> Ammonia + CO2. ATP + Ammonia + HCO3- <=> ADP + Carbamoyl phosphate + H2O (R00150, EC 2.7.2.2). Catalysed by carbamate kinase: arcC (OBV_28330).
- Ethanol <=> Acetaldehyde. Ethanol + NAD+ <=> Acetaldehyde + NADH + H+ (R00754, EC 1.1.1.1). Catalysed by acetaldehyde dehydrogenase / alcohol dehydrogenase: adhE.
- D-Fructose 1-phosphate <=> Glycerone phosphate. D-Fructose 1-phosphate <=> Glycerone phosphate + D-Glyceraldehyde (R02568, EC 4.1.2.13). Catalysed by fructose-bisphosphate aldolase, class II: fba.
- alpha-D-Glucose <=> beta-D-Glucose (R01602, EC 5.1.3.3). Catalysed by aldose 1-epimerase: galM (OBV_11070).
- beta-D-Glucose <=> beta-D-Glucose 6-phosphate. ATP + beta-D-Glucose <=> ADP + beta-D-Glucose 6-phosphate (R01600, EC 2.7.1.2). Catalysed by glucokinase: glk (OBV_20790).
- alpha-D-Glucose <=> alpha-D-Glucose 6-phosphate. ATP + alpha-D-Glucose <=> ADP + alpha-D-Glucose 6-phosphate (R01786, EC 2.7.1.2). Catalysed by glucokinase: glk.
- D-Glucose 1-phosphate <=> alpha-D-Glucose 6-phosphate (R00959, EC 5.4.2.2). Catalysed by phosphoglucomutase: pgm (OBV_18450).
- Butanal <=> Butanoyl-CoA. Butanal + CoA + NAD+ <=> Butanoyl-CoA + NADH + H+ (R01172, EC 1.2.1.10). Catalysed by acetaldehyde dehydrogenase / alcohol dehydrogenase: adhE.
- Butanoyl-CoA <=> Crotonoyl-CoA. Butanoyl-CoA + FAD <=> FADH2 + Crotonoyl-CoA (R01175, EC 1.3.8.1). Catalysed by butyryl-CoA dehydrogenase: acdA (OBV_03770), acdA (OBV_16240).
- Pyridoxamine <=> Pyridoxal. Pyridoxamine + H2O + Oxygen <=> Pyridoxal + Ammonia + Hydrogen peroxide (R01710, EC 1.4.3.5). Catalysed by pyridoxamine 5'-phosphate oxidase: OBV_32760.
- Pyridoxine <=> Pyridoxal. Pyridoxine + Oxygen <=> Pyridoxal + Hydrogen peroxide (R01711, EC 1.4.3.5). Catalysed by pyridoxamine 5'-phosphate oxidase: OBV_32760.
- O-Phospho-L-homoserine <=> L-Threonine. O-Phospho-L-homoserine + H2O <=> L-Threonine + Orthophosphate (R01466, EC 4.2.3.1). Catalysed by threonine synthase: thrC (OBV_19290), thrC (OBV_28260).
- L-Threonine <=> Glycine. L-Threonine <=> Glycine + Acetaldehyde (R00751, EC 4.1.2.48). Catalysed by threonine aldolase: OBV_24540.
- L-Homoserine <=> L-Aspartate 4-semialdehyde. L-Homoserine + NAD+ <=> L-Aspartate 4-semialdehyde + NADH + H+ (R01773, EC 1.1.1.3). Catalysed by homoserine dehydrogenase: hom (OBV_21540).
- L-Homoserine <=> L-Aspartate 4-semialdehyde. L-Homoserine + NADP+ <=> L-Aspartate 4-semialdehyde + NADPH + H+ (R01775, EC 1.1.1.3). Catalysed by homoserine dehydrogenase: hom.
- L-Homoserine <=> O-Succinyl-L-homoserine. Succinyl-CoA + L-Homoserine <=> CoA + O-Succinyl-L-homoserine (R01777, EC 2.3.1.46). Catalysed by homoserine O-succinyltransferase/O-acetyltransferase: OBV_20870.
- (S)-Lactate <=> Pyruvate. (S)-Lactate + NAD+ <=> Pyruvate + NADH + H+ (R00703, EC 1.1.1.27). Catalysed by L-lactate dehydrogenase: ldh (OBV_33670).
- N-Succinyl-LL-2,6-diaminoheptanedioate <=> LL-2,6-Diaminoheptanedioate. N-Succinyl-LL-2,6-diaminoheptanedioate + H2O <=> Succinate + LL-2,6-Diaminoheptanedioate (R02734, EC 3.5.1.18). Catalysed by succinyl-diaminopimelate desuccinylase: OBV_11630, OBV_29380.
- LL-2,6-Diaminoheptanedioate <=> meso-2,6-Diaminoheptanedioate (R02735, EC 5.1.1.7). Catalysed by diaminopimelate epimerase: OBV_10360.
- meso-2,6-Diaminoheptanedioate <=> L-Lysine. meso-2,6-Diaminoheptanedioate <=> L-Lysine + CO2 (R00451, EC 4.1.1.20). Catalysed by diaminopimelate decarboxylase: lysA (OBV_13040).
- L-Fuculose 1-phosphate <=> (S)-Lactaldehyde + Glycerone phosphate. L-Fuculose 1-phosphate <=> Glycerone phosphate + (S)-Lactaldehyde (R02262, EC 4.1.2.17). Catalysed by L-fuculose-phosphate aldolase: OBV_06330.
- D-Allose 6-phosphate <=> D-Allulose 6-phosphate (R09030, EC 5.3.1.6). Catalysed by ribose 5-phosphate isomerase B: rpiB.
- 3-Hydroxy-3-(4-methylpent-3-en-1-yl)glutaryl-CoA <=> 7-Methyl-3-oxo-6-octenoyl-CoA. 3-Hydroxy-3-(4-methylpent-3-en-1-yl)glutaryl-CoA <=> 7-Methyl-3-oxo-6-octenoyl-CoA + Acetate (R08090, EC 4.1.3.4). Catalysed by hydroxymethylglutaryl-CoA lyase: mvaB (OBV_15970).
- 2-Aminoethylphosphonate <=> Phosphonoacetaldehyde. 2-Aminoethylphosphonate + Pyruvate <=> Phosphonoacetaldehyde + L-Alanine (R04152, EC 2.6.1.37). Catalysed by 2-aminoethylphosphonate-pyruvate transaminase: OBV_06990, OBV_11980.
- O-Phospho-L-serine <=> 3-Phosphonooxypyruvate. O-Phospho-L-serine + 2-Oxoglutarate <=> 3-Phosphonooxypyruvate + L-Glutamate (R04173, EC 2.6.1.52). Catalysed by phosphoserine aminotransferase: serC (OBV_26750).
- 2,3,4,5-Tetrahydrodipicolinate <=> (2S,4S)-4-Hydroxy-2,3,4,5-tetrahydrodipicolinate. 2,3,4,5-Tetrahydrodipicolinate + NAD+ + H2O <=> (2S,4S)-4-Hydroxy-2,3,4,5-tetrahydrodipicolinate + NADH + H+ (R04198, EC 1.17.1.8). Catalysed by 4-hydroxy-tetrahydrodipicolinate reductase: dapB (OBV_05260).
- 2,3,4,5-Tetrahydrodipicolinate <=> (2S,4S)-4-Hydroxy-2,3,4,5-tetrahydrodipicolinate. 2,3,4,5-Tetrahydrodipicolinate + NADP+ + H2O <=> (2S,4S)-4-Hydroxy-2,3,4,5-tetrahydrodipicolinate + NADPH + H+ (R04199, EC 1.17.1.8). Catalysed by 4-hydroxy-tetrahydrodipicolinate reductase: dapB.
- N-Succinyl-LL-2,6-diaminoheptanedioate <=> N-Succinyl-2-L-amino-6-oxoheptanedioate. N-Succinyl-LL-2,6-diaminoheptanedioate + 2-Oxoglutarate <=> N-Succinyl-2-L-amino-6-oxoheptanedioate + L-Glutamate (R04475, EC 2.6.1.17). Catalysed by acetylornithine/N-succinyldiaminopimelate aminotransferase: argD (OBV_33190), argD (OBV_37560).
- trans-3-Chloro-2-propene-1-ol <=> trans-3-Chloroallyl aldehyde. trans-3-Chloro-2-propene-1-ol + NAD+ <=> trans-3-Chloroallyl aldehyde + NADH + H+ (R05233, EC 1.1.1.1). Catalysed by acetaldehyde dehydrogenase / alcohol dehydrogenase: adhE.
- cis-3-Chloro-2-propene-1-ol <=> cis-3-Chloroallyl aldehyde. cis-3-Chloro-2-propene-1-ol + NAD+ <=> cis-3-Chloroallyl aldehyde + NADH + H+ (R05234, EC 1.1.1.1). Catalysed by acetaldehyde dehydrogenase / alcohol dehydrogenase: adhE.
- Phenylpropanoate <=> trans-Cinnamate. Phenylpropanoate + NAD+ <=> trans-Cinnamate + NADH + H+ (R02252, EC 1.3.1.31). Catalysed by 2-enoate reductase: OBV_08550.
- Lactoyl-CoA <=> (S)-Lactate. Lactoyl-CoA + Acetate <=> (S)-Lactate + Acetyl-CoA (R05508, EC 2.8.3.1). Catalysed by propionate CoA-transferase: OBV_40670.
- 1-Hydroxymethylnaphthalene <=> 1-Naphthaldehyde. 1-Hydroxymethylnaphthalene + NAD+ <=> 1-Naphthaldehyde + NADH + H+ (R06917, EC 1.1.1.1). Catalysed by acetaldehyde dehydrogenase / alcohol dehydrogenase: adhE.
- (2-Naphthyl)methanol <=> 2-Naphthaldehyde. (2-Naphthyl)methanol + NAD+ <=> 2-Naphthaldehyde + NADH + H+ (R06927, EC 1.1.1.1). Catalysed by acetaldehyde dehydrogenase / alcohol dehydrogenase: adhE.
- 3-Hydroxy-5-oxohexanoate <=> 3-Hydroxy-5-oxohexanoyl-CoA. 3-Hydroxy-5-oxohexanoate + Acetyl-CoA <=> 3-Hydroxy-5-oxohexanoyl-CoA + Acetate (R07832, EC 2.8.3.8). Catalysed by acetate CoA/acetoacetate CoA-transferase alpha subunit: OBV_33430; acetate CoA/acetoacetate CoA-transferase beta subunit: OBV_33420.
- 2,4-Diamino-6-nitrotoluene <=> 2,4-Diamino-6-hydroxylaminotoluene (R08034, EC 1.12.99.6, 1.2.7.1). Catalysed by pyruvate ferredoxin oxidoreductase alpha subunit: porA; pyruvate ferredoxin oxidoreductase beta subunit: porB; pyruvate ferredoxin oxidoreductase delta subunit: porD; pyruvate ferredoxin oxidoreductase gamma subunit: porC; hydrogenase large subunit: OBV_07130; hydrogenase small subunit: OBV_07120.
- Gallate <=> 1,2,3-Trihydroxybenzene. Gallate <=> 1,2,3-Trihydroxybenzene + CO2 (R03247, EC 4.1.1.59). Catalysed by gallate decarboxylase subunit C: OBV_23090.

[Other genes on the map]
- kduI (OBV_11520): 4-deoxy-L-threo-5-hexosulose-uronate ketol-isomerase [K01815; EC 5.3.1.17]

[Modules complete in this genome]
- Phosphate acetyltransferase-acetate kinase pathway, acetyl-CoA => acetate (M00579)

[Related pathways]
- Glycolysis / Gluconeogenesis; Citrate cycle (TCA cycle); Pentose phosphate pathway; Fructose and mannose metabolism; Ascorbate and aldarate metabolism; Purine metabolism; Glycine, serine and threonine metabolism; Lysine biosynthesis; Lysine degradation; Tyrosine metabolism; Phenylalanine metabolism; Benzoate degradation; Pyruvate metabolism; Chloroalkane and chloroalkene degradation; Naphthalene degradation; Aminobenzoate degradation; Glyoxylate and dicarboxylate metabolism; Nitrotoluene degradation; Styrene degradation; Methane metabolism; Carbon fixation by Calvin cycle; Other carbon fixation pathways; Vitamin B6 metabolism; Nicotinate and nicotinamide metabolism; Limonene degradation; Nitrogen metabolism; Sulfur metabolism
